Iron uptake and metabolism in an organism or community that the file does not name
Subsystem of RU47_model (JuanJ092/RU47-modelos), a genome-scale metabolic model of an organism or community that the file does not name. It holds 13 reactions and 19 genes.
The model file names no subsystems; reactions are grouped by the subsystem or pathway that their identifiers have in BiGG, VMH, KEGG or MetaCyc, so a group may be only a fragment of its pathway.

1. L Aspartate 3 hydroxylase (ASP3H)
   2-Oxoglutarate + L-Aspartate + O2 -> Erythro 3 HydroxyL aspartate + CO2 + Succinate  (cytosol)
   Genes: WP_090456919.1

2. Ferribactin synthase  P putida specific (FBACS)
   L-2,4-Diaminobutanoate + Erythro 3 HydroxyL aspartate + L-Aspartate + Glycine + N5 hydroxyL ornithine + Ornithine + L-Serine + H+ -> Ferribactin Pputida KT2440 specific + 6 H2O  (cytosol)
   Genes: WP_090456915.1 and WP_090456920.1 and WP_090457019.1

3. Carboxymycobactin transport via ton system  extracellular (CMCBTFtonex)
   Iron(III) chelated carboxymycobactin T (R=8 carbon, final carbon is carboxyl group) [extracellular space] + H+ [periplasm] -> Iron(III) chelated carboxymycobactin T (R=8 carbon, final carbon is carboxyl group) [periplasm] + H+ [cytosol]
   Genes: WP_015097375.1 and WP_057712735.1 and WP_090452168.1

4. Carboxymycobactin transport via ABC system  periplasm (CMCBTFabcpp)
   ATP [cytosol] + Iron(III) chelated carboxymycobactin T (R=8 carbon, final carbon is carboxyl group) [periplasm] + H2O [cytosol] -> ADP [cytosol] + Iron(III) chelated carboxymycobactin T (R=8 carbon, final carbon is carboxyl group) [cytosol] + H+ [cytosol] + Phosphate [cytosol]
   Genes: WP_090452887.1 and WP_090452889.1

5. Carboxymycobactin secretion  to periplasm (CMCBTFtpp)
   Carboxymycobactin T (R=8 carbon, final carbon is carboxyl group) [cytosol] + H+ [periplasm] -> Carboxymycobactin T (R=8 carbon, final carbon is carboxyl group) [periplasm] + H+ [cytosol]

6. Carboxymycobactin secretion  to extracellular (CMCBTFtex)
   Carboxymycobactin T (R=8 carbon, final carbon is carboxyl group) [periplasm] + H+ [periplasm] -> Carboxymycobactin T (R=8 carbon, final carbon is carboxyl group) [extracellular space] + H+ [cytosol]

7. Iron transport from ferric dicitrate via ABC system  periplasm (FE3DCIT2abcpp)
   ATP [cytosol] + Fe(III)dicitrate [periplasm] + H2O [cytosol] -> ADP [cytosol] + Fe(III)dicitrate [cytosol] + H+ [cytosol] + Phosphate [cytosol]
   Genes: WP_090452887.1 and WP_090452889.1

8. Ferric dicitrate reductase  fmn (FE3DCITR3)
   2 Fe(III)dicitrate + Reduced FMN -> 4 Citrate + 2 Fe2+ + FMN C17H19N4O9P + 2 H+  (cytosol)
   Genes: WP_007947184.1 or WP_090451514.1

9. L ornithine 5 monooxygenase (ORN5O)
   NADH + O2 + Ornithine -> H2O + N5 hydroxyL ornithine + NAD+  (cytosol)
   Genes: WP_090456889.1

10. Pyoverdine maduration I (PYOVDM1)
   Ferribactin Pputida KT2440 specific -> Pyoverdine precursor I  (periplasm)
   Genes: WP_057713945.1 and WP_090456896.1 and WP_090456899.1

11. Pyoverdine maduration 2 (PYOVDM2)
   Pyoverdine precursor I -> Pyoverdine P putida specific  (periplasm)
   Genes: WP_090456897.1

12. Pyoverdine export system (PYOVD2tex)
   ATP [cytosol] + H2O [cytosol] + Pyoverdine P putida specific [periplasm] -> ADP [cytosol] + H+ [cytosol] + Phosphate [cytosol] + Pyoverdine P putida specific [extracellular space]
   Genes: WP_090456891.1 and WP_090456893.1 and WP_090456895.1

13. Ferripyoverdine complex formation  P putida KT2440 specific (FE3PYOVDL2)
   Iron (Fe3+) + Pyoverdine P putida specific <-> Ferrypyoverdine P putida KT2440 specific  (extracellular space)
   Genes: none (spontaneous)

Genes: WP_090456919.1, WP_090452887.1, WP_090452889.1, WP_015097375.1, WP_057712735.1, WP_090452168.1, WP_090456915.1, WP_090456920.1, WP_090457019.1, WP_007947184.1, WP_090451514.1, WP_090456889.1, WP_090456891.1, WP_090456893.1, WP_090456895.1, WP_057713945.1, WP_090456896.1, WP_090456899.1, WP_090456897.1